Nitrogen metabolism in Bacillus licheniformis (strain DSM 13 / ATCC 14580)
Subsystem of Path2Models BMID000000142307, a genome-scale metabolic model of Bacillus licheniformis (strain DSM 13 / ATCC 14580). It holds 24 reactions and 27 genes.
The model assigns no subsystems; reactions are grouped by the KEGG pathway of their KEGG reaction, so a group may be only a fragment of its pathway. Arrows are two-way because the pipeline did not curate directions.

reaction | equation | compartment | EC | gene rule | PMID
MNXR32767_i: L-Glutamate:ammonia ligase (ADP-forming) | H(+) + L-glutamine zwitterion + ADP + phosphate <=> NH4(+) + ATP + L-glutamate | intracellular | 6.3.1.2 | BLi01993 or BLi00274 or BLi01700 | -
MNXR31609_i: L-Glutamate:NADP+ oxidoreductase (transaminating) | H(+) + 2-oxoglutarate + L-glutamine zwitterion + NADPH <=> NADP(+) + 2 L-glutamate | intracellular | 1.4.1.13 | BLi02161 or BLi02162 or BLi02372 or BLi02435 or BLi02964 or BLi01174 or BLi03195 or BLi04033 | -
MNXR31608_i: L-glutamate:NAD+ oxidoreductase (transaminating) | H(+) + NADH(2-) + 2-oxoglutarate + L-glutamine zwitterion <=> NAD(+) + 2 L-glutamate | intracellular | 1.4.1.14 | BLi02161 or BLi02162 or BLi02372 or BLi02435 or BLi02964 or BLi01174 or BLi03195 or BLi04033 | -
MNXR32818_i: L-glutamate:NAD+ oxidoreductase (deaminating) | H2O + NAD(+) + L-glutamate <=> H(+) + NADH(2-) + NH4(+) + 2-oxoglutarate | intracellular | 1.4.1.2, 1.4.1.3, 1.4.1.4 | BLi02435 or BLi02964 or BLi02161 or BLi02162 or BLi02372 | -
MNXR33333_i: L-Glutamate:NADP+ oxidoreductase (deaminating) | H2O + NADP(+) + L-glutamate <=> H(+) + NH4(+) + 2-oxoglutarate + NADPH | intracellular | 1.4.1.13, 1.4.1.2, 1.4.1.3, 1.4.1.4 | BLi02964 or BLi02161 or BLi02162 or BLi02372 or BLi02435 | -
MNXR55793_i: NIRBD-RXN.c | 5 H(+) + 3 NADH(2-) + nitrite <=> NH4(+) + 2 H2O + 3 NAD(+) | intracellular | 1.6.6.-, 1.7.1.4 | BLi00482 or BLi00484 or BLi00485 | -
MNXR10236_i: nitrite:NAD+ oxidoreductase | H(+) + NADH(2-) + nitrate <=> nitrite + H2O + NAD(+) | intracellular | 1.17.3.2, 1.7.1.1, 1.7.1.2 | BLi00483 or BLi02071 or BLi02072 or BLi02073 or BLi02074 | -
MNXR3817_i: nitrous-oxide:NAD+ oxidoreductase | H2O + dinitrogen oxide + NAD(+) <=> H(+) + NADH(2-) + 2 nitric oxide | intracellular | 1.7.1.14, 1.7.2.5, 1.7.99.7 | BLi02084 | -
MNXR14561_i: nitrous-oxide:ferricytochrome-c oxidoreductase | H2O + 2 ferricytochrome c + dinitrogen oxide <=> 2 H(+) + 2 nitric oxide + 2 ferrocytochrome c | intracellular | 1.7.2.5 | BLi02084 | -
MNXR16264_i: ammonia:ferricytochrome-c oxidoreductase | 6 H(+) + nitrite + 6 ferrocytochrome c <=> NH4(+) + 2 H2O + 6 ferricytochrome c | intracellular | 1.7.2.2 | BLi00482 or BLi00484 or BLi00485 | -
MNXR55794_i: Nitrite reductase (NAD(P)H) | 5 H(+) + nitrite + 3 NADPH <=> NH4(+) + 2 H2O + 3 NADP(+) | intracellular | 1.7.1.4 | BLi00482 or BLi00484 or BLi00485 | -
MNXR6576_i: nitrite:NADP+ oxidoreductase | H(+) + nitrate + NADPH <=> nitrite + H2O + NADP(+) | intracellular | 1.7.1.1, 1.7.1.2, 1.7.1.3 | BLi00483 or BLi02071 or BLi02072 or BLi02073 or BLi02074 | -
MNXR9366_i: nitrous-oxide:NADP+ oxidoreductase | H2O + NADP(+) + dinitrogen oxide <=> H(+) + 2 nitric oxide + NADPH | intracellular | 1.7.1.14, 1.7.2.5 | BLi02084 | -
MNXR19022_i: R09808 | dinitrogen oxide + dinitrogen <=> hydrogen azide + nitric oxide | intracellular | 1.7.1.14 | BLi02084 | -
MNXR19023_i: R09809 | H2O + dinitrogen oxide <=> NH4(+) + nitric oxide | intracellular | 1.7.1.14 | BLi02084 | -
MNXR59798_i: Reduced flavodoxin:dinitrogen oxidoreductase (ATP-hydrolysing) | H2O + ATP + 6 a reduced flavodoxin + dinitrogen <=> 2 NH4(+) + 6 an oxidized flavodoxin + ADP + phosphate | intracellular | 1.19.6.1 | BLi01629 or BLi01631 | -
MNXR6370_i: Carbon-dioxide:ammonia ligase (ADP-forming,carbamate-phosphorylating) | 3 H(+) + carbamoyl phosphate(2-) + 2 ADP + phosphate <=> CO(2) + NH4(+) + H2O + 2 ATP | intracellular | 6.3.4.16 | BLi01134 or BLi04166 | -
MNXR2856_i: carbonate hydro-lyase (carbon-dioxide-forming) | H(+) + bicarbonate <=> CO(2) + H2O | intracellular | 1.6.5.4, 4.2.1.1 | BLi03211 or BLi03715 | -
MNXR56267_i: reduced ferredoxin:dinitrogen oxidoreductase (ATP-hydrolysing) | 8 H(+) + 8 reduced ferredoxin + 16 H2O + 16 ATP + dinitrogen <=> 2 NH4(+) + 8 oxidized ferredoxin + 16 ADP + 16 phosphate + H2 | intracellular | 1.18.6.1 | BLi01629 or BLi01631 | -
MNXR7602_i: nitrite:ferredoxin oxidoreductase | nitrite + 2 oxidized ferredoxin + H2O <=> 2 reduced ferredoxin + nitrate | intracellular | 1.7.7.2 | BLi00483 or BLi02071 or BLi02072 or BLi02073 or BLi02074 | -
MNXR56716_i: Ammonia:ferredoxin oxidoreductase | 7 H(+) + nitrite + 6 reduced ferredoxin <=> NH4(+) + 6 oxidized ferredoxin + 2 H2O | intracellular | 1.7.7.1 | BLi00482 or BLi00484 or BLi00485 | -
MNXR56726_i: nitrite:acceptor oxidoreductase | nitrite + H2O + an oxidized electron acceptor <=> nitrate + AH2 | intracellular | 1.7.99.4 | BLi00483 or BLi02071 or BLi02072 or BLi02073 or BLi02074 | -
MNXR59104_i: ethylnitronate:oxygen 2-oxidoreductase (nitrite-forming) | H(+) + nitrite + H2O + flavin mononucleotide + acetaldehyde <=> FMNH2 + nitroethane + dioxygen | intracellular | 1.13.12.16 | BLi03299 | -
MNXR5992_i: ATP:carbamate phosphotransferase | ATP + carbamate <=> carbamoyl phosphate(2-) + ADP | intracellular | 2.7.2.2, 6.3.4.16 | BLi01134 or BLi04166 | -